# Metabolic pathways - Bradyrhizobium brasilense CB627 (part 6 of 10)
KEGG pathway bbra01100
Organism: Bradyrhizobium brasilense CB627 (Prokaryotes > Bacteria > Alphaproteobacteria > Bradyrhizobium)
Derived from the reference map by orthology, which does not show that the pathway is active here.

## Purine degradation, xanthine => urea (module M00546, partly present)
4) 5-Hydroxy-2-oxo-4-ureido-2,5-dihydro-1H-imidazole-5-carboxylate <=> (S)-Allantoin. Reaction R06604. No gene is listed for this step.
5) (S)-Allantoin <=> Allantoate. (S)-Allantoin + H2O <=> Allantoate (R02425, EC 3.5.2.5). Catalysed by allantoinase: puuE (QA636_32010).
6) Allantoate <=> Urea. Reaction R02422. No gene is listed for this step.

## Guanine ribonucleotide degradation, GMP => Urate (module M00959, partly present)
1) GMP <=> Guanosine. GMP + H2O <=> Guanosine + Orthophosphate (R01227, EC 3.1.3.5). Catalysed by 5'-nucleotidase: QA636_32275; 5'/3'-nucleotidase: surE.
2) Guanosine <=> Guanine. Guanosine + Orthophosphate <=> Guanine + alpha-D-Ribose 1-phosphate (R02147, EC 2.4.2.1). Catalysed by purine-nucleoside/S-methyl-5'-thioadenosine phosphorylase / adenosine deaminase: pgeF.
3) Guanine <=> Xanthine. Reaction R01676. No gene is listed for this step.
4) Xanthine <=> Urate. Reaction R02103 (QA636_11065, QA636_32255, QA636_11060, QA636_32260, QA636_36720, QA636_11055, paoA), as in step 7 of module M00958.

## Thiamine salvage pathway, HMP/HET => TMP (module M00899, partly present)
1) 5-(2-Hydroxyethyl)-4-methylthiazole <=> 4-Methyl-5-(2-phosphooxyethyl)thiazole. Reaction R04448. No gene is listed for this step.
2) New starting compound: 4-Amino-5-hydroxymethyl-2-methylpyrimidine <=> 4-Amino-2-methyl-5-(phosphooxymethyl)pyrimidine. ATP + 4-Amino-5-hydroxymethyl-2-methylpyrimidine <=> ADP + 4-Amino-2-methyl-5-(phosphooxymethyl)pyrimidine (R03471, EC 2.7.1.49). Catalysed by hydroxymethylpyrimidine/phosphomethylpyrimidine kinase: thiD.
3) 4-Amino-2-methyl-5-(phosphooxymethyl)pyrimidine <=> 4-Amino-5-hydroxymethyl-2-methylpyrimidine diphosphate. Reaction R04509 (thiD), as in step 7 of module M00895.
4) 4-Amino-5-hydroxymethyl-2-methylpyrimidine diphosphate + 4-Methyl-5-(2-phosphooxyethyl)thiazole <=> Thiamin monophosphate. 4-Amino-5-hydroxymethyl-2-methylpyrimidine diphosphate + 4-Methyl-5-(2-phosphooxyethyl)thiazole <=> Diphosphate + Thiamin monophosphate (R03223, EC 2.5.1.3). Catalysed by thiamine-phosphate pyrophosphorylase: thiE, QA636_38475.

## Dimethylsulfoniopropionate (DMSP) degradation, demethylation pathway, DMSP => methanethiol (module M00990, partly present)
1) S,S-Dimethyl-beta-propiothetin <=> 3-(Methylthio)propanoate. Reaction R10333. No gene is listed for this step.
2) 3-(Methylthio)propanoate <=> 3-(Methylthio)propanoyl-CoA. ATP + 3-(Methylthio)propanoate + CoA <=> AMP + Diphosphate + 3-(Methylthio)propanoyl-CoA (R10820, EC 6.2.1.44). Catalysed by 3-(methylthio)propionyl---CoA ligase: QA636_22595, QA636_32400.
3) 3-(Methylthio)propanoyl-CoA <=> 3-(Methylthio)acryloyl-CoA. 3-(Methylthio)propanoyl-CoA + Acceptor <=> 3-(Methylthio)acryloyl-CoA + Reduced acceptor (R11130, EC 1.3.99.41). Catalysed by 3-(methylsulfanyl)propanoyl-CoA dehydrogenase: QA636_32170, QA636_40000.
4) 3-(Methylthio)acryloyl-CoA <=> Methanethiol + Acetaldehyde. 3-(Methylthio)acryloyl-CoA + 2 H2O <=> Acetaldehyde + Methanethiol + CoA + CO2 (R10936, EC 4.2.1.155). Catalysed by (methylthio)acryloyl-CoA hydratase: QA636_40455.

## UDP-MurNAc biosynthesis, anhMurNAc => UDP-MurNAc (module M00996, partly present)
1) 1,6-Anhydro-N-acetyl-beta-muramate <=> N-Acetylmuramic acid 6-phosphate. ATP + 1,6-Anhydro-N-acetyl-beta-muramate + H2O <=> ADP + N-Acetylmuramic acid 6-phosphate (R12755, EC 2.7.1.170). Catalysed by anhydro-N-acetylmuramic acid kinase: QA636_24025.
2) N-Acetylmuramic acid 6-phosphate <=> N-Acetylmuramate. Reaction R11785. No gene is listed for this step.
3) N-Acetylmuramate <=> N-Acetylmuramic acid alpha-1-phosphate. N-Acetylmuramate + ATP <=> N-Acetylmuramic acid alpha-1-phosphate + ADP (R11024, EC 2.7.1.221). Catalysed by N-acetylmuramate 1-kinase: tsaE (QA636_00360).
4) N-Acetylmuramic acid alpha-1-phosphate <=> UDP-N-acetylmuramate. N-Acetylmuramic acid alpha-1-phosphate + UTP <=> UDP-N-acetylmuramate + Diphosphate (R11025, EC 2.7.7.99). Catalysed by N-acetyl-alpha-D-muramate 1-phosphate uridylyltransferase: QA636_00370.

## C10-C20 isoprenoid biosynthesis, bacteria (module M00364, partly present)
1) Dimethylallyl diphosphate + Isopentenyl diphosphate <=> Geranyl diphosphate. Dimethylallyl diphosphate + Isopentenyl diphosphate <=> Diphosphate + Geranyl diphosphate (R01658, EC 2.5.1.1). Catalysed by farnesyl diphosphate synthase: QA636_41995.
2) Geranyl diphosphate + Isopentenyl diphosphate <=> trans,trans-Farnesyl diphosphate. Geranyl diphosphate + Isopentenyl diphosphate <=> Diphosphate + trans,trans-Farnesyl diphosphate (R02003, EC 2.5.1.10). Catalysed by farnesyl diphosphate synthase: QA636_41995.
3) trans,trans-Farnesyl diphosphate + Isopentenyl diphosphate <=> Geranylgeranyl diphosphate. Reaction R02061. No gene is listed for this step.

## Methionine degradation (module M00035, partly present)
1) L-Methionine <=> S-Adenosyl-L-methionine. Orthophosphate + Diphosphate + S-Adenosyl-L-methionine <=> ATP + L-Methionine + H2O (R00177, EC 2.5.1.6). Catalysed by S-adenosylmethionine synthetase: metK (QA636_16280).
2) S-Adenosyl-L-methionine <=> S-Adenosyl-L-homocysteine. Reaction R04858. No gene is listed for this step.
3) S-Adenosyl-L-homocysteine <=> L-Homocysteine. S-Adenosyl-L-homocysteine + H2O <=> Adenosine + L-Homocysteine (R00192, EC 3.13.2.1). Catalysed by adenosylhomocysteinase: ahcY (QA636_16285).
4) L-Serine + L-Homocysteine <=> L-Cystathionine. Reaction R01290. No gene is listed for this step.

## GABA biosynthesis, eukaryotes, putrescine => GABA (module M00135, partly present)
1) Putrescine <=> N-Acetylputrescine. Reaction R01156. No gene is listed for this step.
2) N-Acetylputrescine <=> N4-Acetylaminobutanal. N-Acetylputrescine + H2O + Oxygen <=> N4-Acetylaminobutanal + Ammonia + Hydrogen peroxide (R04025, EC 1.4.3.4). Catalysed by monoamine oxidase: QA636_01600, QA636_32635.
3) N4-Acetylaminobutanal <=> 4-Acetamidobutanoate. N4-Acetylaminobutanal + NAD+ + H2O <=> 4-Acetamidobutanoate + NADH + H+ (R05050, EC 1.2.1.3). Catalysed by aldehyde dehydrogenase (NAD+): QA636_31260, QA636_31330, QA636_32960, QA636_34970, QA636_37740.
4) 4-Acetamidobutanoate <=> 4-Aminobutanoate. Reaction R01987. No gene is listed for this step.

## Pectin degradation (module M00081, partly present)
1) Pectin <=> Pectate. Pectin + n H2O <=> n Methanol + Pectate (R02362, EC 3.1.1.11). Catalysed by pectinesterase: QA636_34025.
2) Pectate <=> Digalacturonate. Pectate + H2O <=> Digalacturonate + Pectate (R02360, EC 3.2.1.15). Catalysed by polygalacturonase: QA636_34030.
3) Digalacturonate <=> D-Galacturonate. Reaction R07413. No gene is listed for this step.

## Glycogen degradation, glycogen => glucose-6P (module M00855, partly present)
1) Starch <=> D-Glucose 1-phosphate. Starch + Orthophosphate <=> Amylose + D-Glucose 1-phosphate (R02111, EC 2.4.1.1). Catalysed by glycogen phosphorylase: QA636_04085; 4-alpha-glucanotransferase: QA636_12480.
2) D-Glucose 1-phosphate <=> D-Glucose 6-phosphate (R08639, EC 5.4.2.2). Catalysed by phosphoglucomutase: pgm; phosphomannomutase / phosphoglucomutase: QA636_03545.

## Further reactions
(25R)-3alpha,7alpha,12alpha-Trihydroxy-5beta-cholestan-26-oyl-CoA <=> (25S)-3alpha,7alpha,12alpha-Trihydroxy-5beta-cholestan-26-oyl-CoA (R08734, EC 5.1.99.4). Catalysed by alpha-methylacyl-CoA racemase: QA636_02700, QA636_27815.
(25R)-3alpha,7alpha-Dihydroxy-5beta-cholestanoyl-CoA <=> (25S)-3alpha,7alpha-Dihydroxy-5beta-cholestanoyl-CoA (R08739, EC 5.1.99.4). Catalysed by alpha-methylacyl-CoA racemase: QA636_02700, QA636_27815.
4-Hydroxybutyryl-CoA <=> Crotonoyl-CoA. 4-Hydroxybutyryl-CoA <=> Crotonoyl-CoA + H2O (R10782, EC 4.2.1.120). Catalysed by 4-hydroxybutyryl-CoA dehydratase / vinylacetyl-CoA-Delta-isomerase: QA636_10645.
Catechol <=> 2-Hydroxymuconate semialdehyde. Catechol + Oxygen <=> 2-Hydroxymuconate semialdehyde (R00816, EC 1.13.11.2). Catalysed by catechol 2,3-dioxygenase: QA636_03455.
2-Hydroxymuconate <=> gamma-Oxalocrotonate (R03966, EC 5.3.2.6). Catalysed by 4-oxalocrotonate tautomerase: QA636_16920, QA636_19920, QA636_21265, QA636_36960.
Acetaldehyde <=> Acetyl-CoA. Acetaldehyde + CoA + NAD+ <=> Acetyl-CoA + NADH + H+ (R00228, EC 1.2.1.10). Catalysed by acetaldehyde dehydrogenase (acetylating): QA636_27485.
4-Methylcatechol <=> 2-Hydroxy-5-methyl-cis,cis-muconic semialdehyde. 4-Methylcatechol + Oxygen <=> 2-Hydroxy-5-methyl-cis,cis-muconic semialdehyde (R05295, EC 1.13.11.2). Catalysed by catechol 2,3-dioxygenase: QA636_03455.
2-Hydroxy-5-methyl-cis,cis-muconate <=> 2-Oxo-5-methyl-cis-muconate (R05389, EC 5.3.2.6). Catalysed by 4-oxalocrotonate tautomerase: QA636_16920, QA636_19920, QA636_21265, QA636_36960.
3-Oxo-OPC8-CoA <=> OPC6-CoA. OPC6-CoA + Acetyl-CoA <=> CoA + 3-Oxo-OPC8-CoA (R07891, EC 2.3.1.16). Catalysed by acetyl-CoA acyltransferase: QA636_06845, QA636_10140, QA636_40320, QA636_40650.
3-Oxo-OPC6-CoA <=> OPC4-CoA. OPC4-CoA + Acetyl-CoA <=> CoA + 3-Oxo-OPC6-CoA (R07895, EC 2.3.1.16). Catalysed by acetyl-CoA acyltransferase: QA636_06845, QA636_10140, QA636_40320, QA636_40650.
3-Oxo-OPC4-CoA <=> (+)-7-Isojasmonic acid CoA. (+)-7-Isojasmonic acid CoA + Acetyl-CoA <=> CoA + 3-Oxo-OPC4-CoA (R07899, EC 2.3.1.16). Catalysed by acetyl-CoA acyltransferase: QA636_06845, QA636_10140, QA636_40320, QA636_40650.
2-Oxoglutarate + Acetyl-CoA <=> (R)-2-Hydroxybutane-1,2,4-tricarboxylate. Acetyl-CoA + H2O + 2-Oxoglutarate <=> (R)-2-Hydroxybutane-1,2,4-tricarboxylate + CoA (R00271, EC 2.3.3.14). Catalysed by homocitrate synthase NifV: nifV (QA636_36110).
2-Oxoglutarate <=> L-Glutamate. L-Glutamate + NADP+ + H2O <=> 2-Oxoglutarate + Ammonia + NADPH + H+ (R00248, EC 1.4.1.13, 1.4.1.3). Catalysed by glutamate dehydrogenase (NAD(P)+): QA636_34865; glutamate synthase (NADPH) large chain: gltB (QA636_38075); glutamate synthase (NADPH) small chain: QA636_38080.
5'-Methylthioadenosine <=> 5-Methylthio-D-ribose. 5'-Methylthioadenosine + H2O <=> Adenine + 5-Methylthio-D-ribose (R01401, EC 3.2.2.9). Catalysed by adenosylhomocysteine nucleosidase: QA636_04780.
5-Methylthio-D-ribose <=> S-Methyl-5-thio-D-ribose 1-phosphate. ATP + 5-Methylthio-D-ribose <=> ADP + S-Methyl-5-thio-D-ribose 1-phosphate (R04143, EC 2.7.1.100). Catalysed by 5-methylthioribose kinase: mtnK (QA636_21575).
5'-Methylthioadenosine <=> S-Methyl-5-thio-D-ribose 1-phosphate. 5'-Methylthioadenosine + Orthophosphate <=> Adenine + S-Methyl-5-thio-D-ribose 1-phosphate (R01402, EC 2.4.2.28). Catalysed by 5'-methylthioadenosine phosphorylase: QA636_15920; purine-nucleoside/S-methyl-5'-thioadenosine phosphorylase / adenosine deaminase: pgeF.
S-Methyl-5-thio-D-ribose 1-phosphate <=> S-Methyl-5-thio-D-ribulose 1-phosphate (R04420, EC 5.3.1.23). Catalysed by methylthioribose-1-phosphate isomerase: mtnA (QA636_15925).
Geranylgeranyl diphosphate <=> Prephytoene diphosphate. 2 Geranylgeranyl diphosphate <=> Diphosphate + Prephytoene diphosphate (R02065, EC 2.5.1.32). Catalysed by 15-cis-phytoene synthase: QA636_23420.
Prephytoene diphosphate <=> 15-cis-Phytoene. Prephytoene diphosphate <=> Diphosphate + 15-cis-Phytoene (R04218, EC 2.5.1.32). Catalysed by 15-cis-phytoene synthase: QA636_23420.
(5S,6S)-6-Amino-5-hydroxycyclohexa-1,3-diene-1-carboxylate <=> (1R,6S)-6-Amino-5-oxocyclohex-2-ene-1-carboxylate (R09707, EC 5.3.3.17). Catalysed by trans-2,3-dihydro-3-hydroxyanthranilate isomerase: QA636_17795.
5-Methylphenazine-1-carboxylate <=> Pyocyanine. 5-Methylphenazine-1-carboxylate + NADH + Oxygen <=> Pyocyanine + NAD+ + CO2 + H2O (R11346, EC 1.14.13.218). Catalysed by 5-methylphenazine-1-carboxylate 1-monooxygenase: QA636_09635, QA636_29200.
Dolichyl phosphate D-mannose + [Protein]-L-serine <=> (Man)1 (Ser/Thr)1. Dolichyl phosphate D-mannose + [Protein]-L-serine <=> Dolichyl phosphate + G13027 (R07620, EC 2.4.1.109). Catalysed by dolichyl-phosphate-mannose-protein mannosyltransferase: QA636_09255.
5-Oxopentanoate <=> Glutarate. 5-Oxopentanoate + NAD+ + H2O <=> Glutarate + NADH + H+ (R02401, EC 1.2.1.20). Catalysed by succinate-semialdehyde dehydrogenase / glutarate-semialdehyde dehydrogenase: QA636_00095, QA636_35220.
Glutaryl-CoA <=> Crotonoyl-CoA. Glutaryl-CoA + Electron-transferring flavoprotein <=> Crotonoyl-CoA + Reduced electron-transferring flavoprotein + CO2 (R02488, EC 1.3.8.6). Catalysed by glutaryl-CoA dehydrogenase: QA636_32415.
D-Lysine <=> 6-Amino-2-oxohexanoate (R13034). Catalysed by D-lysine oxidase: QA636_24125.
L-2-Aminoadipate <=> 2-Oxoadipate. L-2-Aminoadipate + 2-Oxoglutarate <=> 2-Oxoadipate + L-Glutamate (R01939, EC 2.6.1.39). Catalysed by 2-aminoadipate transaminase: QA636_32435.
D-Ribulose 1-phosphate <=> Glycerone phosphate. D-Ribulose 1-phosphate <=> Glycerone phosphate + Glycolaldehyde (R12696, EC 4.1.2.17). Catalysed by L-fuculose-phosphate aldolase: QA636_11360.
Demethylmenaquinol <=> Menaquinol. Demethylmenaquinol + S-Adenosyl-L-methionine <=> Menaquinol + S-Adenosyl-L-homocysteine (R09736, EC 2.1.1.163). Catalysed by demethylmenaquinone methyltransferase / 2-methoxy-6-polyprenyl-1,4-benzoquinol methylase: ubiE.
Xylitol <=> D-Xylulose. Xylitol + NAD+ <=> D-Xylulose + NADH + H+ (R01896, EC 1.1.1.14). Catalysed by L-iditol 2-dehydrogenase: QA636_15105.
trans-Cinnamate <=> cis-3-(3-Carboxyethenyl)-3,5-cyclohexadiene-1,2-diol. trans-Cinnamate + Oxygen + NADH + H+ <=> cis-3-(3-Carboxyethenyl)-3,5-cyclohexadiene-1,2-diol + NAD+ (R06783, EC 1.14.12.19). Catalysed by 3-phenylpropionate/trans-cinnamate dioxygenase ferredoxin reductase component: QA636_07305, QA636_31210.
trans-3-Hydroxycinnamate <=> trans-2,3-Dihydroxycinnamate. trans-3-Hydroxycinnamate + Oxygen + NADH + H+ <=> trans-2,3-Dihydroxycinnamate + H2O + NAD+ (R06787, EC 1.14.13.127). Catalysed by 3-(3-hydroxy-phenyl)propionate hydroxylase: QA636_02660, QA636_09150.
Coproporphyrin III <=> Fe-coproporphyrin III. Fe-coproporphyrin III + 2 H+ <=> Coproporphyrin III + Fe2+ (R11329, EC 4.99.1.9). Catalysed by protoporphyrin/coproporphyrin ferrochelatase: hemH.
L-Galactose <=> L-Galactono-1,4-lactone. L-Galactose + NAD+ <=> L-Galactono-1,4-lactone + NADH + H+ (R07675, EC 1.1.1.122). Catalysed by D-threo-aldose 1-dehydrogenase: QA636_08700.
Benzoate <=> (1R,6S)-1,6-Dihydroxycyclohexa-2,4-diene-1-carboxylate. Benzoate + NADH + H+ + Oxygen <=> (1R,6S)-1,6-Dihydroxycyclohexa-2,4-diene-1-carboxylate + NAD+ (R05621, EC 1.14.12.10). Catalysed by benzoate/toluate 1,2-dioxygenase subunit alpha: QA636_11270; benzoate/toluate 1,2-dioxygenase subunit beta: QA636_11265.
Toluate <=> cis-1,2-Dihydroxy-4-methylcyclohexa-3,5-diene-1-carboxylate. Toluate + Oxygen + NADH + H+ <=> cis-1,2-Dihydroxy-4-methylcyclohexa-3,5-diene-1-carboxylate + NAD+ (R05290, EC 1.14.12.-). Catalysed by benzoate/toluate 1,2-dioxygenase subunit alpha: QA636_11270; benzoate/toluate 1,2-dioxygenase subunit beta: QA636_11265.
o-Toluate <=> 1,2-Dihydroxy-6-methylcyclohexa-3,5-dienecarboxylate. o-Toluate + Oxygen + NADH + H+ <=> 1,2-Dihydroxy-6-methylcyclohexa-3,5-dienecarboxylate + NAD+ (R05428, EC 1.14.12.-). Catalysed by benzoate/toluate 1,2-dioxygenase subunit alpha: QA636_11270; benzoate/toluate 1,2-dioxygenase subunit beta: QA636_11265.
m-Methylbenzoate <=> 1,6-Dihydroxy-5-methylcyclohexa-2,4-dienecarboxylate. m-Methylbenzoate + NADH + Oxygen + H+ <=> 1,6-Dihydroxy-5-methylcyclohexa-2,4-dienecarboxylate + NAD+ (R05665, EC 1.14.12.-). Catalysed by benzoate/toluate 1,2-dioxygenase subunit alpha: QA636_11270; benzoate/toluate 1,2-dioxygenase subunit beta: QA636_11265.
Glycine <=> 5-Aminolevulinate. Succinyl-CoA + Glycine <=> 5-Aminolevulinate + CoA + CO2 (R00830, EC 2.3.1.37). Catalysed by 5-aminolevulinate synthase: hemA (QA636_04570), hemA (QA636_11680).
Sirohydrochlorin <=> Siroheme. Siroheme + 2 H+ <=> Fe2+ + Sirohydrochlorin (R02864, EC 4.99.1.4). Catalysed by uroporphyrin-III C-methyltransferase / precorrin-2 dehydrogenase / sirohydrochlorin ferrochelatase: cysG.
N-Acetyl-L-citrulline <=> L-Citrulline. N-Acetyl-L-citrulline + H2O <=> Acetate + L-Citrulline (R09107, EC 3.5.1.16). Catalysed by acetylornithine deacetylase: QA636_02615, argE, QA636_24735.
Anthraniloyl-CoA <=> 2-Methylquinolin-4-ol. Anthraniloyl-CoA + 2 Malonyl-CoA <=> 2-Methylquinolin-4-ol + 3 CO2 + 3 CoA (R12049, EC 2.3.1.-). Catalysed by acyl carrier protein: QA636_25020.
Indoleglycerol phosphate <=> Indole. Indoleglycerol phosphate <=> Indole + D-Glyceraldehyde 3-phosphate (R02340, EC 4.2.1.20). Catalysed by tryptophan synthase alpha chain: trpA; tryptophan synthase beta chain: trpB.
Nitrogen <=> Ammonia. 16 ATP + Nitrogen + 8 Reduced ferredoxin + 8 H+ + 16 H2O <=> 16 Orthophosphate + 16 ADP + 8 Oxidized ferredoxin + 2 Ammonia + Hydrogen (R05185, EC 1.18.6.1). Catalysed by nitrogenase molybdenum-iron protein alpha chain: nifD (QA636_36270); nitrogenase iron protein NifH: nifH (QA636_36120); nitrogenase molybdenum-iron protein beta chain: nifK (QA636_36265).
Acetate <=> Acetyl-CoA. ATP + Acetate + CoA <=> AMP + Diphosphate + Acetyl-CoA (R00235, EC 6.2.1.1). Catalysed by acetyl-CoA synthetase: acs (QA636_01425), QA636_26180, QA636_36765.
L-Gulonate <=> L-Gulono-1,4-lactone. L-Gulono-1,4-lactone + H2O <=> L-Gulonate (R02933, EC 3.1.1.17). Catalysed by gluconolactonase: QA636_08750, QA636_09305, QA636_09735, QA636_30635, QA636_31255, QA636_31340.
2-Amino-3-carboxymuconate semialdehyde <=> 2-Aminomuconate semialdehyde. 2-Amino-3-carboxymuconate semialdehyde <=> 2-Aminomuconate semialdehyde + CO2 (R04323, EC 4.1.1.45). Catalysed by aminocarboxymuconate-semialdehyde decarboxylase: QA636_15150.
5,10-Methylenetetrahydrofolate <=> 5-Methyltetrahydrofolate. 5-Methyltetrahydrofolate + NAD+ <=> 5,10-Methylenetetrahydrofolate + NADH + H+ (R07168, EC 1.5.1.54). Catalysed by methylenetetrahydrofolate reductase (NADH): metF (QA636_39740).
Phosphoenolpyruvate <=> 3-Phosphonopyruvate (R00661, EC 5.4.2.9). Catalysed by phosphoenolpyruvate phosphomutase: aepX (QA636_34260).
Thiamin monophosphate <=> Thiamine. Thiamin monophosphate + H2O <=> Thiamine + Orthophosphate (R02135, EC 3.1.3.1). Catalysed by alkaline phosphatase: QA636_01750.
2-trans,6-trans-Farnesal <=> Farnesoic acid. 2-trans,6-trans-Farnesal + NAD+ + H2O <=> Farnesoic acid + NADH + H+ (R08146, EC 1.2.1.3). Catalysed by aldehyde dehydrogenase (NAD+): QA636_31260, QA636_31330, QA636_32960, QA636_34970, QA636_37740.
Naphthalene <=> cis-1,2-Dihydronaphthalene-1,2-diol. Naphthalene + Oxygen + NADH + H+ <=> cis-1,2-Dihydronaphthalene-1,2-diol + NAD+ (R02968, EC 1.14.12.12). Catalysed by naphthalene 1,2-dioxygenase ferredoxin component: QA636_11260.
L-Threonine <=> 2-Oxobutanoate. L-Threonine <=> 2-Oxobutanoate + Ammonia (R00996, EC 4.3.1.19). Catalysed by threonine dehydratase: ilvA (QA636_11300), QA636_13655, QA636_16475, eutB (QA636_35060), QA636_42490.
S-Adenosyl-L-homocysteine <=> S-Ribosyl-L-homocysteine. S-Adenosyl-L-homocysteine + H2O <=> S-Ribosyl-L-homocysteine + Adenine (R00194, EC 3.2.2.9). Catalysed by adenosylhomocysteine nucleosidase: QA636_04780.
7,8-Dihydroneopterin 3'-triphosphate <=> 6-Pyruvoyltetrahydropterin. 7,8-Dihydroneopterin 3'-triphosphate <=> 6-Pyruvoyltetrahydropterin + Triphosphate (R04286, EC 4.2.3.12). Catalysed by 6-pyruvoyltetrahydropterin/6-carboxytetrahydropterin synthase: QA636_09540.
Ammonia <=> L-Glutamine. ATP + L-Glutamate + Ammonia <=> ADP + Orthophosphate + L-Glutamine (R00253, EC 6.3.1.2). Catalysed by glutamine synthetase: QA636_04300, QA636_14145, glnA (QA636_21270), QA636_24650, QA636_33325, glnT (QA636_35650).
Very-long-chain acyl-CoA <=> Very-long-chain alpha-carboxyacyl-CoA. ATP + Very-long-chain acyl-CoA + HCO3- <=> ADP + Orthophosphate + Very-long-chain alpha-carboxyacyl-CoA (R13256, EC 6.4.1.-). Catalysed by acetyl-CoA/propionyl-CoA/long-chain acyl-CoA carboxylase, biotin carboxylase, biotin carboxyl carrier protein: QA636_33780.
(2R)-3-Sulfolactate <=> 3-Sulfopyruvate. (2R)-3-Sulfolactate + NAD+ <=> 3-Sulfopyruvate + NADH + H+ (R07136, EC 1.1.1.37). Catalysed by malate dehydrogenase: mdh, QA636_27500.
Propanoyl-CoA <=> Propenoyl-CoA. Electron-transferring flavoprotein + Propanoyl-CoA <=> Reduced electron-transferring flavoprotein + Propenoyl-CoA (R04432, EC 1.3.8.1). Catalysed by butyryl-CoA dehydrogenase: QA636_11970.
3-Oxopropanoate <=> Acetyl-CoA. 3-Oxopropanoate + CoA + NAD+ <=> Acetyl-CoA + CO2 + NADH + H+ (R00705, EC 1.2.1.18, 1.2.1.27). Catalysed by malonate-semialdehyde dehydrogenase (acetylating) / methylmalonate-semialdehyde dehydrogenase: QA636_26200, QA636_35235.
3-Oxopropanoate <=> Acetyl-CoA. 3-Oxopropanoate + CoA + NADP+ <=> Acetyl-CoA + CO2 + NADPH + H+ (R00706, EC 1.2.1.18). Catalysed by malonate-semialdehyde dehydrogenase (acetylating) / methylmalonate-semialdehyde dehydrogenase: QA636_26200, QA636_35235.
Octaketide bicyclic intermediate <=> (S)-Chiral alcohol. Octaketide bicyclic intermediate + NADPH + H+ <=> (S)-Chiral alcohol + NADP+ (R09306, EC 1.1.1.-). Catalysed by ketoreductase RED1: QA636_38905.
(S)-Chiral alcohol <=> (S)-Hemiketal (R09307). Catalysed by ketoreductase RED1: QA636_38905.
(S)-Hemiketal <=> (S)-DNPA. (S)-Hemiketal <=> (S)-DNPA + H2O (R09308, EC 4.2.1.-). Catalysed by ketoreductase RED1: QA636_38905.
2-Hydroxy-5-carboxymethylmuconate semialdehyde <=> 5-Carboxymethyl-2-hydroxymuconate. 2-Hydroxy-5-carboxymethylmuconate semialdehyde + NAD+ + H2O <=> 5-Carboxymethyl-2-hydroxymuconate + NADH + H+ (R04418, EC 1.2.1.60). Catalysed by 5-carboxymethyl-2-hydroxymuconic-semialdehyde dehydrogenase: hpaE (QA636_30545).
5-Carboxymethyl-2-hydroxymuconate <=> 5-Carboxy-2-oxohept-3-enedioate (R04379, EC 5.3.3.10). Catalysed by 5-carboxymethyl-2-hydroxymuconate isomerase: QA636_30540.
2-Hydroxycyclohexane-1-carbonyl-CoA <=> 2-Oxocyclohexane-1-carbonyl-CoA. 2-Hydroxycyclohexane-1-carbonyl-CoA + NAD+ <=> 2-Oxocyclohexane-1-carbonyl-CoA + NADH + H+ (R05582, EC 1.1.1.-). Catalysed by 2-hydroxycyclohexanecarboxyl-CoA dehydrogenase: QA636_07295, QA636_32830.
L-Serine <=> Pyruvate. L-Serine <=> Pyruvate + Ammonia (R00220, EC 4.3.1.17, 4.3.1.19). Catalysed by L-serine dehydratase: QA636_38920; threonine dehydratase: ilvA, QA636_13655, QA636_16475, eutB, QA636_42490.
3-Aminopropanal <=> beta-Alanine. 3-Aminopropanal + NAD+ + H2O <=> beta-Alanine + NADH + H+ (R00904, EC 1.2.1.3). Catalysed by aldehyde dehydrogenase (NAD+): QA636_31260, QA636_31330, QA636_32960, QA636_34970, QA636_37740.
8-Amino-7-(carboxyamino)nonanoate <=> Dethiobiotin. 8-Amino-7-(carboxyamino)nonanoate + ATP <=> Dethiobiotin + ADP + Orthophosphate (R12934, EC 6.3.3.3). Catalysed by dethiobiotin synthetase: QA636_35435, bioD.
D-Glucose 1-phosphate <=> CDP-glucose. CTP + D-Glucose 1-phosphate <=> Diphosphate + CDP-glucose (R00956, EC 2.7.7.33). Catalysed by glucose-1-phosphate cytidylyltransferase: QA636_08345.
CDP-4-dehydro-6-deoxy-D-glucose <=> CDP-4-dehydro-3,6-dideoxy-D-glucose. CDP-4-dehydro-3,6-dideoxy-D-glucose + NAD+ + H2O <=> CDP-4-dehydro-6-deoxy-D-glucose + NADH + H+ (R03391, EC 1.17.1.1). Catalysed by CDP-4-dehydro-6-deoxyglucose reductase, E3: QA636_05075.
CDP-4-dehydro-6-deoxy-D-glucose <=> CDP-4-dehydro-3,6-dideoxy-D-glucose. CDP-4-dehydro-3,6-dideoxy-D-glucose + NADP+ + H2O <=> CDP-4-dehydro-6-deoxy-D-glucose + NADPH + H+ (R03392, EC 1.17.1.1). Catalysed by CDP-4-dehydro-6-deoxyglucose reductase, E3: QA636_05075.
L-Histidine <=> Hercynine. L-Histidine + 3 S-Adenosyl-L-methionine + H+ <=> Hercynine + 3 S-Adenosyl-L-homocysteine (R01169, EC 2.1.1.44). Catalysed by L-histidine Nalpha-methyltransferase: egtD (QA636_17505).
1D-myo-Inositol 3-phosphate <=> myo-Inositol. 1D-myo-Inositol 3-phosphate + H2O <=> myo-Inositol + Orthophosphate (R01187, EC 3.1.3.25). Catalysed by myo-inositol-1(or 4)-monophosphatase: QA636_37220, QA636_38485.
Agmatine <=> Putrescine. Agmatine + H2O <=> Putrescine + Urea (R01157, EC 3.5.3.11). Catalysed by agmatinase: QA636_22965.
gamma-Glutamyl-gamma-aminobutyraldehyde <=> 4-(L-gamma-Glutamylamino)butanoate. gamma-Glutamyl-gamma-aminobutyraldehyde + NAD+ + H2O <=> 4-(L-gamma-Glutamylamino)butanoate + NADH + H+ (R07417, EC 1.2.1.99). Catalysed by 4-(gamma-glutamylamino)butanal dehydrogenase: QA636_28650.
gamma-Glutamyl-gamma-aminobutyraldehyde <=> 4-(L-gamma-Glutamylamino)butanoate. gamma-Glutamyl-gamma-aminobutyraldehyde + NADP+ + H2O <=> 4-(L-gamma-Glutamylamino)butanoate + NADPH + H+ (R07418, EC 1.2.1.99). Catalysed by 4-(gamma-glutamylamino)butanal dehydrogenase: QA636_28650.
D-Galactose <=> alpha-D-Galactose (R10619, EC 5.1.3.3). Catalysed by aldose 1-epimerase: QA636_09055.
1-Acyl-sn-glycerol 3-phosphate <=> Phosphatidate. Phosphatidate + CoA <=> 1-Acyl-sn-glycerol 3-phosphate + Acyl-CoA (R02241, EC 2.3.1.51). Catalysed by 1-acyl-sn-glycerol-3-phosphate acyltransferase: QA636_05770.
1,2-Diacyl-sn-glycerol <=> Triacylglycerol. Triacylglycerol + CoA <=> 1,2-Diacyl-sn-glycerol + Acyl-CoA (R02251, EC 2.3.1.20). Catalysed by wax synthase / diacylglycerol O-acyltransferase: QA636_31025, QA636_38865.
2,5-Dioxopentanoate <=> 2-Oxoglutarate. 2,5-Dioxopentanoate + NADP+ + H2O <=> 2-Oxoglutarate + NADPH + H+ (R00264, EC 1.2.1.3). Catalysed by aldehyde dehydrogenase (NAD+): QA636_31260, QA636_31330, QA636_32960, QA636_34970, QA636_37740.
L-Lysine <=> N6-Hydroxy-L-lysine. L-Lysine + Oxygen + NADPH + H+ <=> N6-Hydroxy-L-lysine + NADP+ + H2O (R00448, EC 1.14.13.59). Catalysed by lysine N6-hydroxylase: QA636_33715.
L-Aspartate 4-semialdehyde <=> L-Aspartate. L-Aspartate 4-semialdehyde + NAD+ + H2O <=> L-Aspartate + NADH + H+ (R09805, EC 1.2.1.-). Catalysed by aspartate-semialdehyde dehydrogenase: QA636_35015.
D-glycero-alpha-D-manno-Heptose 1,7-bisphosphate <=> D-glycero-alpha-D-manno-Heptose 1-phosphate. D-glycero-alpha-D-manno-Heptose 1,7-bisphosphate + H2O <=> D-glycero-alpha-D-manno-Heptose 1-phosphate + Orthophosphate (R09771, EC 3.1.3.83). Catalysed by D-glycero-D-manno-heptose 1,7-bisphosphate phosphatase: QA636_16160.
Prephenate <=> Phenylpyruvate. Prephenate <=> Phenylpyruvate + H2O + CO2 (R01373, EC 4.2.1.51, 4.2.1.91). Catalysed by cyclohexadienyl dehydratase: QA636_22820; prephenate dehydratase: QA636_39730.
Phenylpyruvate <=> L-Phenylalanine. L-Phenylalanine + 2-Oxoglutarate <=> Phenylpyruvate + L-Glutamate (R00694, EC 2.6.1.1, 2.6.1.9). Catalysed by aspartate aminotransferase: QA636_05675, QA636_06740; histidinol-phosphate aminotransferase: hisC.
Prephenate <=> 3-(4-Hydroxyphenyl)pyruvate. Prephenate + NAD+ <=> 3-(4-Hydroxyphenyl)pyruvate + CO2 + NADH + H+ (R01728, EC 1.3.1.12). Catalysed by cyclohexadieny/prephenate dehydrogenase: QA636_05840.
Succinate semialdehyde <=> Succinate. Succinate semialdehyde + NAD+ + H2O <=> Succinate + NADH + H+ (R00713, EC 1.2.1.16). Catalysed by succinate-semialdehyde dehydrogenase / glutarate-semialdehyde dehydrogenase: QA636_00095, QA636_35220.
Succinate semialdehyde <=> Succinate. Succinate semialdehyde + NADP+ + H2O <=> Succinate + NADPH + H+ (R00714, EC 1.2.1.16, 1.2.1.79). Catalysed by succinate-semialdehyde dehydrogenase / glutarate-semialdehyde dehydrogenase: QA636_00095, QA636_35220.
L-Arogenate <=> L-Tyrosine. L-Arogenate + NAD+ <=> L-Tyrosine + CO2 + NADH + H+ (R00732, EC 1.3.1.43). Catalysed by cyclohexadieny/prephenate dehydrogenase: QA636_05840.
(S)-1-Pyrroline-5-carboxylate + Malonyl-CoA <=> (2S,5S)-trans-Carboxymethylproline. Malonyl-CoA + (S)-1-Pyrroline-5-carboxylate + H2O <=> CoA + (2S,5S)-trans-Carboxymethylproline + CO2 (R10485, EC 2.3.1.226). Catalysed by carboxymethylproline synthase: QA636_34575.
Phthalate <=> cis-4,5-Dihydroxycyclohexa-1(6),2-diene-1,2-dicarboxylate. Phthalate + Oxygen + NADH + H+ <=> cis-4,5-Dihydroxycyclohexa-1(6),2-diene-1,2-dicarboxylate + NAD+ (R03630, EC 1.14.12.7). Catalysed by phthalate 4,5-dioxygenase: QA636_27065, QA636_42020.
L-Arogenate <=> L-Phenylalanine. L-Arogenate <=> L-Phenylalanine + H2O + CO2 (R00691, EC 4.2.1.51, 4.2.1.91). Catalysed by cyclohexadienyl dehydratase: QA636_22820; prephenate dehydratase: QA636_39730.
Methanol <=> Formaldehyde. Methanol + 2 Ferricytochrome cL <=> Formaldehyde + 2 Ferrocytochrome cL + 2 H+ (R01146, EC 1.1.2.10). Catalysed by lanthanide-dependent methanol dehydrogenase: QA636_14485.
UDP-N-acetyl-alpha-D-glucosamine <=> UDP-N-acetyl-D-mannosamine (R00420, EC 5.1.3.14). Catalysed by UDP-N-acetylglucosamine 2-epimerase (non-hydrolysing): wecB (QA636_08380).
Hexadecanoic acid <=> Palmitoyl-CoA. ATP + Hexadecanoic acid + CoA <=> AMP + Palmitoyl-CoA + Diphosphate (R01280, EC 6.2.1.3). Catalysed by long-chain-fatty-acid---CoA ligase: QA636_03185, QA636_03235, QA636_10120, QA636_11825, QA636_16195, QA636_26055, QA636_26335, QA636_26690, QA636_28100, QA636_30645, QA636_32795, QA636_32860, QA636_38870, QA636_38940, QA636_39055, pimA (QA636_40325), QA636_40840.
Ubiquinone + NADH + H+ => Ubiquinol + NAD+. Ubiquinone + NADH + H+ + 4 H+ <=> Ubiquinol + NAD+ + 4 H+ (R11945, EC 7.1.1.2). Catalysed by NADH-quinone oxidoreductase subunit A: QA636_21475; NADH-quinone oxidoreductase subunit B: QA636_21480; NADH-quinone oxidoreductase subunit C: QA636_21485; NADH-quinone oxidoreductase subunit D: QA636_21490; NADH-quinone oxidoreductase subunit E: nuoE (QA636_21495); NADH-quinone oxidoreductase subunit F: nuoF (QA636_21505); NADH-quinone oxidoreductase subunit G: nuoG (QA636_21515); NADH-quinone oxidoreductase subunit H: nuoH (QA636_21520); NADH-quinone oxidoreductase subunit I: nuoI (QA636_21525); NADH-quinone oxidoreductase subunit J: QA636_21530; NADH-quinone oxidoreductase subunit K: nuoK (QA636_21535); NADH-quinone oxidoreductase subunit L: nuoL (QA636_21540); NADH-quinone oxidoreductase subunit M: QA636_21545; NADH-quinone oxidoreductase subunit N: nuoN (QA636_21550).
D-Ribose 5-phosphate <=> 5-Phospho-alpha-D-ribose 1-diphosphate. ATP + D-Ribose 5-phosphate <=> AMP + 5-Phospho-alpha-D-ribose 1-diphosphate (R01049, EC 2.7.6.1). Catalysed by ribose-phosphate pyrophosphokinase: QA636_36925.
Thiosulfate <=> Sulfate. Thiosulfate + 5 H2O + 8 Ferricytochrome c <=> 2 Sulfate + 8 Ferrocytochrome c + 10 H+ (R10151). Catalysed by L-cysteine S-thiosulfotransferase: soxA (QA636_03395), soxA (QA636_31580); L-cysteine S-thiosulfotransferase: soxX (QA636_03410), soxX (QA636_31565); S-sulfosulfanyl-L-cysteine sulfohydrolase: soxB (QA636_03385); sulfane dehydrogenase subunit SoxC: soxC (QA636_26520); sulfur-oxidizing protein SoxY: soxY (QA636_03405), QA636_14405, QA636_31570; sulfur-oxidizing protein SoxZ: soxZ (QA636_03400), soxZ (QA636_31575); S-disulfanyl-L-cysteine oxidoreductase SoxD: QA636_26515.
Anthranilate <=> Catechol. Anthranilate + Oxygen + NADH + H+ <=> Catechol + Ammonia + CO2 + NAD+ (R00823, EC 1.14.12.1). Catalysed by anthranilate 1,2-dioxygenase large subunit: QA636_05060; anthranilate 1,2-dioxygenase small subunit: QA636_05065.
